29466.0 (lanl/friendlyNets): Lipopolysaccharide biosynthesis
Organism: Veillonella parvula
18 reactions and 17 genes.
The model file names no subsystems; reactions are grouped by the subsystem or pathway that their identifiers have in BiGG, VMH, KEGG or MetaCyc, so a group may be only a fragment of its pathway.

reaction | equation | compartment | EC | gene rule | PMID
phosphoenolpyruvate:D-arabinose-5-phosphate C-(1-carboxyvinyl)transferase (phosphate-hydrolysing, 2-carboxy-2-oxoethyl-forming) | H2O + Phosphoenolpyruvate + D-Arabinose5-phosphate → 3-Deoxy-D-manno-octulosonate8-phosphate + Phosphate | cytosol | 2.5.1.55, 4.1.2.16 | WP_004695496.1 | -
3-Deoxy-D-manno-octulosonate-8-phosphate 8-phosphohydrolase | H2O + 3-Deoxy-D-manno-octulosonate8-phosphate → KDO + Phosphate | cytosol | 3.1.3.45 | WP_008603441.1 | -
CTP:3-deoxy-D-manno-octulosonate cytidylyltransferase | CTP + KDO → CMP-KDO + PPi + H+ | cytosol | 2.7.7.38 | WP_004695494.1 | -
CMP-3-deoxy-D-manno-oct-2-ulosonate:(KDO)-lipid IVA 3-deoxy-D-manno-oct-2-ulosonate transferase | KDO-lipid IV(A) + CMP-KDO ⇌ CMP + H+ + kdo2-lipid iva | cytosol | 2.4.99.13 | WP_004695490.1 | -
Endotoxin Synthesis (lauroyl transferase) | kdo2-lipid iva + Dodecanoyl-ACP → Lauroyl-KDO2-lipid IV(A) + ACP | cytosol | 2.3.1.-, 2.3.1.241 | WP_004698501.1 or CKV63_RS02770 [WP_004698446.1] | -
CMP-3-deoxy-D-manno-oct-2-ulosonate:lipid IVA 3-deoxy-D-manno-oct-2-ulosonate transferase | CMP-KDO + Lipid IV(A) ⇌ CMP + H+ + KDO-lipid IV(A) | cytosol | 2.4.99.12 | WP_004695490.1 | -
D-glycero-beta-D-manno-heptose-7-phosphate aldose-ketose-isomerase | Sedoheptulose7-phosphate ⇌ D-Glycero-D-manno-heptose7-phosphate | cytosol | 5.3.1.28 | WP_008600733.1 | -
ATP:D-glycero-beta-D-manno-heptose 7-phosphate 1-phosphotransferase | D-Glycero-D-manno-heptose7-phosphate + ATP → D-Glycero-D-manno-heptose1-7-bisphosphate + ADP + H+ | cytosol | 2.7.1.167 | WP_077708348.1 or WP_077708348.1 | -
D-glycero-beta-D-manno-heptose 1,7-bisphosphate 7-phosphohydrolase | H2O + D-Glycero-D-manno-heptose1-7-bisphosphate → D-Glycero-D-manno-heptose1-phosphate + Phosphate | cytosol | 3.1.3.82 | WP_004692981.1 | -
ATP:D-glycero-beta-D-manno-heptose 1-phosphate adenylyltransferase | ATP + D-Glycero-D-manno-heptose1-phosphate → ADP-D-glycero-D-manno-heptose + PPi | cytosol | 2.7.7.70 | WP_077708348.1 or WP_077708348.1 | -
ADP-D-glycero-D-manno-heptose 6-epimerase | ADP-D-glycero-D-manno-heptose ⇌ ADP-L-glycero-D-manno-heptose | cytosol | 5.1.3.20 | WP_077708349.1 | -
(R)-3-Hydroxytetradecanoly-[acyl-carrier-protein]:UDP-N-acetyl-glucosamine 3-O-(3-hydroxytetradecanoyl)transferase | UDP-N-acetylglucosamine + H+ + HMA → UDP-3-O-(beta-hydroxymyristoyl)-N-acetylglucosamine + ACP | cytosol | 2.3.1.129 | lpxA [WP_004695481.1] or CKV63_RS03565 [WP_004693441.1] | -
UDP-3-O-[(3R)-3-hydroxymyristoyl]-N-acetylglucosamine amidohydrolase | UDP-3-O-(beta-hydroxymyristoyl)-N-acetylglucosamine + H2O ⇌ Acetate + UDP-3-O-(beta-hydroxymyristoyl)-D-glucosamine | cytosol | 3.5.1.108 | WP_004695472.1 | -
(3R)-3-hydroxymyristoyl-[acyl-carrier protein]:UDP-3-O-[(3R)-3-hydroxymyristoyl]-alpha-D-glucosamine N-acetyltransferase | UDP-3-O-(beta-hydroxymyristoyl)-D-glucosamine + HMA → UDP-2,3-bis(3-hydroxytetradecanoyl)glucosamine + ACP | cytosol | 2.3.1.191 | lpxD [WP_012864065.1] | -
UDP-2,3-bis(3-hydroxytetradecanoyl)glucosamine:2,3-bis-(3-hydroxytetradecanoyl)-alpha-D-glucosaminyl-1-phosphate 2,3-bis(3-hydroxytetradecanoyl)-glucosaminyltransferase | UDP-2,3-bis(3-hydroxytetradecanoyl)glucosamine + Lipid X ⇌ UDP + Lipid A disaccharide | cytosol | 2.4.1.182 | WP_004695485.1 | -
ATP:2,3,2',3'-tetrakis(3-hydroxytetradecanoyl)-D-glucosaminyl-beta-D-1,6-glucosaminyl-alpha-phosphate 4-O'-phosphotransferase | Lipid A disaccharide + ATP → Lipid IV(A) + ADP + H+ | cytosol | 2.7.1.130 | WP_077708249.1 | -
UDP-2,3-bis[(3R)-3-hydroxymyristoyl]-alpha-D-glucosamine 2,3-bis[(3R)-3-hydroxymyristoyl]-beta-D-glucosaminyl 1-phosphate phosphohydrolase | H2O + UDP-2,3-bis(3-hydroxytetradecanoyl)glucosamine → 2 H+ + UMP + Lipid X | cytosol | 3.6.1.54 | WP_004695483.1 | -
D-glycero-alpha-D-manno-heptose 7-phosphate aldose-ketose-isomerase | Sedoheptulose7-phosphate ⇌ (5R)-5-[(1R)-1-hydroxy-2-(phosphonatooxy)ethyl]-alpha-D-lyxopyranose | cytosol | 5.3.1.28 | WP_008600733.1 | -